Biosynthesis of type II polyketide products in Intrasporangium calvum (strain ATCC 23552 / DSM 43043 / JCM 3097 / NBRC 12989 / 7 KIP)
Subsystem of Path2Models BMID000000140455, a genome-scale metabolic model of Intrasporangium calvum (strain ATCC 23552 / DSM 43043 / JCM 3097 / NBRC 12989 / 7 KIP). It holds 4 reactions and 1 gene.
The model assigns no subsystems; reactions are grouped by the KEGG pathway of their KEGG reaction, so a group may be only a fragment of its pathway. Arrows are two-way because the pipeline did not curate directions.

1. FMNH2:NAD+ oxidoreductase (MNXR55427_i), EC 1.5.1.-, 1.5.1.29, 1.5.1.39, 1.5.1.41, 1.5.1.42
   2 H(+) + NADH(2-) + flavin mononucleotide <=> FMNH2 + NAD(+)  (intracellular)
   Genes: Intca_1809

2. R06696 (MNXR60232_i)
   H2O + Dihydrokalafungin <=> dioxygen + 5-Deoxodihydrokalafungin  (intracellular)

3. R09308 (MNXR18772_i), EC 4.2.1.-
   H2O + (S)-DNPA <=> 2-((1R,3S),-1',9'-dihydroxy-1'-methyl-10'-oxo-3',4',5',10'-tetrahydro-1H-benzo[g]isochromen-3'-yl)acetate  (intracellular)

4. R09307 (MNXR18771_i)
   (S)-4-(3'-acetyl-5'-hydroxy-4'-oxo-1',4'-dihydronapthalen-2'-yl)-3-hydroxybutanoate <=> 2-((1R,3S),-1',9'-dihydroxy-1'-methyl-10'-oxo-3',4',5',10'-tetrahydro-1H-benzo[g]isochromen-3'-yl)acetate  (intracellular)